Pathway: Steroid degradation - Janthinobacterium sp. Marseille
KEGG pathway mms00984
Organism: Janthinobacterium sp. Marseille (Prokaryotes > Bacteria > Betaproteobacteria > Janthinobacterium)
Projected from a reference pathway through KEGG orthologs, so not all of it need apply to this organism.
Only part of this genome's gene assignments is listed here.
Class: Metabolism > Xenobiotics biodegradation and metabolism

Reactions
  (2E)-3-[(3aS,4S,5R,7aS)-5-Hydroxy-7a-methyl-1-oxooctahydro-1H-inden-4-yl]prop-2-enoyl-CoA => 3-[(3aS,4S,5R,7aS)-5-Hydroxy-7a-methyl-1-oxooctahydro-1H-inden-4-yl]-3-hydroxypropanoyl-CoA. (2E)-3-[(3aS,4S,5R,7aS)-5-Hydroxy-7a-methyl-1-oxooctahydro-1H-inden-4-yl]prop-2-enoyl-CoA + H2O <=> 3-[(3aS,4S,5R,7aS)-5-Hydroxy-7a-methyl-1-oxooctahydro-1H-inden-4-yl]-3-hydroxypropanoyl-CoA (R13477, EC 4.2.1.-). Catalysed by enoyl-CoA hydratase: maoC (mma_1379).
  3-[(3aS,4S,5R,7aS)-5-Hydroxy-7a-methyl-1-oxooctahydro-1H-inden-4-yl]-3-oxopropanoyl-CoA => Acetyl-CoA + (3aS,4S,5R,7aS)-5-Hydroxy-7a-methyl-1-oxooctahydro-1H-indene-4-carboxyl-CoA. 3-[(3aS,4S,5R,7aS)-5-Hydroxy-7a-methyl-1-oxooctahydro-1H-inden-4-yl]-3-oxopropanoyl-CoA + CoA <=> (3aS,4S,5R,7aS)-5-Hydroxy-7a-methyl-1-oxooctahydro-1H-indene-4-carboxyl-CoA + Acetyl-CoA (R13479, EC 2.3.1.16). Catalysed by acetyl-CoA acyltransferase: fadA (mma_3089).
  9-Carboxy-6-methyl-3,7-dioxononanoyl-CoA => Acetyl-CoA + 7-Carboxy-4-methyl-5-oxoheptanoyl-CoA. 9-Carboxy-6-methyl-3,7-dioxononanoyl-CoA + CoA <=> 7-Carboxy-4-methyl-5-oxoheptanoyl-CoA + Acetyl-CoA (R13483, EC 2.3.1.16). Catalysed by acetyl-CoA acyltransferase: fadA.
  3,24-Dioxocholest-4-en-26-oyl-CoA => Propanoyl-CoA + 3-Oxochol-4-en-24-oyl-CoA. 3,24-Dioxocholest-4-en-26-oyl-CoA + CoA <=> 3-Oxochol-4-en-24-oyl-CoA + Propanoyl-CoA (R13467, EC 2.3.1.16). Catalysed by acetyl-CoA acyltransferase: fadA.
  3,22-Dioxochol-4-en-24-oyl-CoA => Acetyl-CoA + 3-Oxopregnene-20-carboxyl-CoA. 3,22-Dioxochol-4-en-24-oyl-CoA + CoA <=> 3-Oxopregnene-20-carboxyl-CoA + Acetyl-CoA (R13471, EC 2.3.1.16). Catalysed by acetyl-CoA acyltransferase: fadA.
